One subsystem of AGORA2 Streptococcus pneumoniae GA47502, a genome-scale metabolic model of Streptococcus pneumoniae GA47502, version 2.01: 18 reactions and 2 genes.

- L-alanyl-L-aspartate + Water <=> L-alanine + L-aspartate in the cytosol. Hydrolysis of L-alanyl-L-aspartate (EC 3.4.11.23), encoded by SPAR98_RS09160 or SPAR98_RS04825.
- L-alanyl-L-glutamine + Water <=> L-alanine + L-glutamine in the cytosol. Hydrolysis of L-alanyl-L-glutamine (EC 3.4.11.23), encoded by SPAR98_RS09160 or SPAR98_RS04825.
- L-alanyl-L-glutamate + Water <=> L-alanine + L-glutamate in the cytosol. Hydrolysis of L-alanyl-L-glutamate (EC 3.4.11.23), encoded by SPAR98_RS09160 or SPAR98_RS04825.
- L-alanylglycine + Water <=> L-alanine + Glycine in the cytosol. Hydrolysis of L-alanylglycine (EC 3.4.11.23), encoded by SPAR98_RS09160 or SPAR98_RS04825.
- L-alanyl-L-histidine + Water <=> L-alanine + L-histidine in the cytosol. Hydrolysis of L-alanyl-L-histidine (EC 3.4.11.23), encoded by SPAR98_RS09160 or SPAR98_RS04825.
- L-alanyl-L-leucine + Water <=> L-alanine + L-leucine in the cytosol. Hydrolysis of L-alanyl-L-leucine (EC 3.4.11.23), encoded by SPAR98_RS09160 or SPAR98_RS04825.
- L-alanyl-L-threonine + Water <=> L-alanine + L-threonine in the cytosol. Hydrolysis of L-alanyl-L-threonine (EC 3.4.11.23), encoded by SPAR98_RS09160 or SPAR98_RS04825.
- Water + L-methionyl-L-alanine <=> L-alanine + L-methionine in the cytosol. Hydrolysis of L-methionyl-L-alanine (EC 3.4.11.23), encoded by SPAR98_RS09160 or SPAR98_RS04825.
- Glycyl-L-methionine + Water <=> Glycine + L-methionine in the cytosol. Hydrolysis of Glycyl-L-methionine (EC 3.4.11.23), encoded by SPAR98_RS09160 or SPAR98_RS04825.
- Glycyl-L-asparagine + Water <=> L-asparagine + Glycine in the cytosol. Hydrolysis of Glycyl-L-asparagine (EC 3.4.11.23), encoded by SPAR98_RS09160 or SPAR98_RS04825.
- Glycyl-L-aspartate + Water <=> L-aspartate + Glycine in the cytosol. Hydrolysis of Glycyl-L-aspartate (EC 3.4.11.23), encoded by SPAR98_RS09160 or SPAR98_RS04825.
- Glycyl-L-glutamine + Water <=> L-glutamine + Glycine in the cytosol. Hydrolysis of Glycyl-L-glutamine (EC 3.4.11.23), encoded by SPAR98_RS09160 or SPAR98_RS04825.
- Glycyl-L-glutamate + Water <=> L-glutamate + Glycine in the cytosol. Hydrolysis of Glycyl-L-glutamate (EC 3.4.11.23), encoded by SPAR98_RS09160 or SPAR98_RS04825.
- Glycylleucine + Water <=> Glycine + L-leucine in the cytosol. Hydrolysis of Glycylleucine (EC 3.4.11.2), encoded by SPAR98_RS09160 or SPAR98_RS04825.
- Glycylphenylalanine + Water <=> Glycine + L-phenylalanine in the cytosol. Hydrolysis of Glycylphenylalanine (EC 3.4.11.2), encoded by SPAR98_RS09160 or SPAR98_RS04825.
- Glycylproline + Water <=> Glycine + L-proline in the cytosol. Hydrolysis of Prolylglycine (EC 3.4.13.18), encoded by SPAR98_RS09160 or SPAR98_RS04825.
- Glycyl-L-tyrosine + Water <=> Glycine + L-tyrosine in the cytosol. Hydrolysis of Glycyl-L-tyrosine (EC 3.4.11.23), encoded by SPAR98_RS09160 or SPAR98_RS04825.
- Gly-Cys + Water => L-cysteine + Glycine in the cytosol. Gly-Cys aminopeptidase, encoded by SPAR98_RS09160 or SPAR98_RS04825.

Genes: SPAR98_RS09160, SPAR98_RS04825

Subsystem: Peptide metabolism